One subsystem of 1260222.3 (emmamglass/PATHGENN), a genome-scale metabolic model of Chlamydia trachomatis IU824: 3 reactions and 3 genes.
The model file names no subsystems; reactions are grouped by the subsystem or pathway that their identifiers have in BiGG, VMH, KEGG or MetaCyc, so a group may be only a fragment of its pathway.
Gene identifiers with a prefix, such as ctr:CT_215, appear to be sequence matches in KEGG and can belong to other species.

reaction | equation | compartment | EC | gene rule | PMID
Fructose-Bisphosphate Aldolase, Putative | Glycerone-phosphate + Glyceraldehyde3-phosphate ⇌ D-fructose-1,6-bisphosphate | cytosol | 4.1.2.13 | ctr:CT_215 | -
Phosphofructokinase | ATP + D-fructose-6-phosphate ⇌ ADP + H+ + D-fructose-1,6-bisphosphate | cytosol | 2.7.1.11 | ctd:CTDEC_0205 | -
5,10-methylenetetrahydromethanopterin:glycine hydroxymethyltransferase | H4MPT + L-Serine ⇌ 5,10-Methylenetetrahydromethanopterin + H2O + Glycine | cytosol | 2.1.2.-, 2.1.2.1 | ctrd:SOTOND1_00458 | -

Genes: ctr:CT_215, ctrd:SOTOND1_00458, ctd:CTDEC_0205

Subsystem: Methane metabolism